ecoli_k12_genome (kshitijtandon/fisabio-gapseq-workshop): di-trans,poly-cis-undecaprenyl phosphate biosynthesis
Organism: an organism or community that the file does not name
9 reactions and 3 genes.

reaction | equation | compartment | EC | gene rule | PMID
rxn04308_c0: (2E,6E)-farnesyl-diphosphate:isopentenyl-diphosphate cistransferase (adding 8 isopentenyl units) | 7 Isopentenyldiphosphate + trans,trans,cis-Geranylgeranyl diphosphate -> 7 PPi + 7 H+ + Bactoprenyl diphosphate | cytosol | 2.5.1.31 | NP_414716.1 | -
rxn03901_c0: Undecaprenyl-diphosphate phosphohydrolase | H2O + Bactoprenyl diphosphate -> Phosphate + 2 H+ + Undecaprenylphosphate | cytosol | 3.6.1.27 | NP_415362.1 or NP_417529.1 | -
rxn33834_c0: trans,trans,cis-geranylgeranyl-diphosphate:isopentenyl-diphosphate | H+ + Isopentenyldiphosphate + trans,trans,cis-Geranylgeranyl diphosphate -> PPi + ditrans,dicis-Pentaprenyl diphosphate | cytosol | 2.5.1.31 | NP_414716.1 | -
rxn33576_c0: ditrans,dicis-pentaprenyl-diphosphate:isopentenyl-diphosphate | Isopentenyldiphosphate + ditrans,dicis-Pentaprenyl diphosphate -> PPi + H+ + ditrans,tricis-Hexaprenyl diphosphate | cytosol | 2.5.1.31 | NP_414716.1 | -
rxn33320_c0: ditrans,tricis-hexaprenyl-diphosphate:isopentenyl-diphosphate | Isopentenyldiphosphate + ditrans,tricis-Hexaprenyl diphosphate -> PPi + H+ + ditrans,tetracis-Heptaprenyl diphosphate | cytosol | 2.5.1.31 | NP_414716.1 | -
rxn33047_c0: ditrans,tetracis-heptaprenyl-diphosphate:isopentenyl-diphosphate | Isopentenyldiphosphate + ditrans,tetracis-Heptaprenyl diphosphate -> PPi + H+ + ditrans,pentacis-Octaprenyl diphosphate | cytosol | 2.5.1.31 | NP_414716.1 | -
rxn32808_c0: ditrans,pentacis-octaprenyl-diphosphate:isopentenyl-diphosphate | Isopentenyldiphosphate + ditrans,pentacis-Octaprenyl diphosphate -> PPi + H+ + ditrans,hexacis-Nonaprenyl diphosphate | cytosol | 2.5.1.31 | NP_414716.1 | -
rxn32623_c0: ditrans,hexacis-nonaprenyl-diphosphate:isopentenyl-diphosphate | Isopentenyldiphosphate + ditrans,hexacis-Nonaprenyl diphosphate -> PPi + 3 H+ + all trans Decaprenyl diphosphate | cytosol | 2.5.1.31 | NP_414716.1 | -
rxn33674_c0: Di-trans-poly-cis-decaprenylcistransferase | Isopentenyldiphosphate + all trans Decaprenyl diphosphate -> PPi + H+ + Bactoprenyl diphosphate | cytosol | 2.5.1.31 | NP_414716.1 | -